One subsystem of S45_minglc_871_04-11-2021 (andreas-wagner-uzh/community-assembly-2022), a genome-scale metabolic model of an organism or community that the file does not name: 3 reactions.
The model file names no subsystems; reactions are grouped by the subsystem or pathway that their identifiers have in BiGG, VMH, KEGG or MetaCyc, so a group may be only a fragment of its pathway.

1. 6-phosphofructokinase (pyrophosphate)
   PPi + 6-O-phosphonato-beta-D-fructofuranose <-> Phosphate + 1,6-di-O-phosphonato-beta-D-fructofuranose  (cytosol)

2. D-Fructose-2,6-bisphosphate 6-phosphohydrolase
   H2O + D-Fructose 2,6-bisphosphate -> Phosphate + beta-D-Fructose 2-phosphate  (cytosol)

3. D-Mannose ketol-isomerase
   man <-> fru  (cytosol)

Subsystem: Fructose and mannose metabolism